FNED7-bin-6 (celawson87/reverseEcology): Anthocyanin biosynthesis
Organism: an organism or community that the file does not name
6 reactions and 1 gene.
The model file names no subsystems; reactions are grouped by the subsystem or pathway that their identifiers have in BiGG, VMH, KEGG or MetaCyc, so a group may be only a fragment of its pathway.

1. hydroxycinnamoyl CoA anthocyanidin 3 5 diglucoside 5 O glucoside 6 O hydroxycinnamoyltransferase (rxn07670_c), EC 2.3.1.153
   4-Coumaroyl-CoA + Pelargonin <=> CoA + Pelargonidin 3-O-beta-D-glucoside 5-O-(6-coumaroyl-beta-D-glucoside)  (cytosol)
   Genes: FNED7-bin-6_CDS_1555

2. hydroxycinnamoyl CoA anthocyanidin 3 5 diglucoside 5 O glucoside 6 O hydroxycinnamoyltransferase (rxn07721_c), EC 2.3.1.153
   Caffeoyl-CoA + Cyanin <=> CoA + Cyanidin 3-glucoside 5-caffeoylglucoside  (cytosol)
   Genes: FNED7-bin-6_CDS_1555

3. hydroxycinnamoyl CoA anthocyanidin 3 5 diglucoside 5 O glucoside 6 O hydroxycinnamoyltransferase (rxn07734_c), EC 2.3.1.153
   Caffeoyl-CoA + Delphin <=> CoA + Delphinidin 3-glucoside 5-caffoyl-glucoside  (cytosol)
   Genes: FNED7-bin-6_CDS_1555

4. hydroxycinnamoyl CoA anthocyanidin 3 5 diglucoside 5 O glucoside 6 O hydroxycinnamoyltransferase (rxn07673_c), EC 2.3.1.153
   4-Coumaroyl-CoA + Delphin <=> CoA + Delphinidin 3-O-beta-D-glucoside 5-O-(6-coumaroyl-beta-D-glucoside)  (cytosol)
   Genes: FNED7-bin-6_CDS_1555

5. hydroxycinnamoyl CoA anthocyanidin 3 5 diglucoside 5 O glucoside 6 O hydroxycinnamoyltransferase (rxn07720_c), EC 2.3.1.153
   Caffeoyl-CoA + Pelargonin <=> CoA + Pelargonidin 3-glucoside 5-caffeoylglucoside  (cytosol)
   Genes: FNED7-bin-6_CDS_1555

6. hydroxycinnamoyl CoA anthocyanidin 3 5 diglucoside 5 O glucoside 6 O hydroxycinnamoyltransferase (rxn07672_c), EC 2.3.1.153
   4-Coumaroyl-CoA + Cyanin <=> CoA + Cyanidin 3-O-beta-D-glucoside 5-O-(6-coumaroyl-beta-D-glucoside)  (cytosol)
   Genes: FNED7-bin-6_CDS_1555